ecModel (SysBioChalmers/EnzymeConstrained_humanModels): Ubiquinone synthesis
Organism: Homo sapiens
9 reactions and 3 genes.

reaction | equation | compartment | EC | gene rule | PMID
34HPLFM: 3- (4-Hydroxyphenyl-)Lactate Formation | 4-hydroxyphenylpyruvate + H+ + NADH -> NAD+ + 4-hydroxyphenyllactate | mitochondria | 1.1.1.222, 1.1.1.237 | - | -
T4HCINNMFM: 4-Hydroxycinnamate Formation | 4-hydroxyphenyllactate -> H2O + 4-coumarate | mitochondria | 4.2.1.- | - | -
COUCOAFm: P-Coumaroyl Coenzyme A Formation | ATP + CoA + 4-coumarate -> AMP + PPi + 4-coumaroyl-CoA | mitochondria | 6.2.1.12 | - | -
4HBZCOAFm: 4-Hydroxybenzoyl Coenzyme A Formation | CoA + H2O + NAD+ + 4-coumaroyl-CoA -> acetyl-CoA + H+ + NADH + 4-hydroxybenzoyl-CoA | mitochondria | - | - | -
4HBZFm: 4-Hydroxybenzoate Formation | H2O + 4-hydroxybenzoyl-CoA -> 4-hydroxybenzoate + CoA + H+ | mitochondria | 3.1.2.23 | - | -
COQ6mNo1: Ubiquinone Biosynthesis Monooxgenase Coq6 (No1) | 2-methoxy-6-(all-trans-decaprenyl)phenol [mitochondria] + O2 [mitochondria] + 1.7147e-05 prot_Q9Y2Z9 [extracellular] -> H2O [mitochondria] + 2-Decaprenyl-6-Methoxy-1,4-Benzoquinone [mitochondria] | several | - | COQ6 | -
COQ5m: Ubiquinone Biosynthesis Methyltransferase Coq5 | SAM + 2-Decaprenyl-6-Methoxy-1,4-Benzoquinone -> H+ + SAH + 2-Decaprenyl-6-Methoxy-3-Methyl-1,4-Benzoquinone | mitochondria | - | - | -
COQ7mNo1: Ubiquinone Biosynthesis Coq7 (No1) | H+ [mitochondria] + NADPH [mitochondria] + O2 [mitochondria] + 2-Decaprenyl-6-Methoxy-3-Methyl-1,4-Benzoquinone [mitochondria] + 1.177e-05 prot_Q99807 [extracellular] -> H2O [mitochondria] + NADP+ [mitochondria] + 2-Decaprenyl-5-Hydroxy-6-Methoxy-3-Methyl-1,4-Benzoquinone [mitochondria] | several | - | COQ7 | -
COQ3mNo1: Methyltransferase Coq3 (No1) | SAM [mitochondria] + 2-Decaprenyl-5-Hydroxy-6-Methoxy-3-Methyl-1,4-Benzoquinone [mitochondria] + 3.1566e-06 prot_Q9NZJ6 [extracellular] -> H+ [mitochondria] + SAH [mitochondria] + ubiquinone [mitochondria] | several | - | COQ3 | -